Model Exported from COBRA Toolbox (hongzhonglu/yeast_GEM_multi_omics_analysis): Transport [c, v]
Organism: Saccharomyces cerevisiae S288C
48 reactions and 17 genes.

1. reduced glutathione via ABC system (r_0964)
   ATP + glutathione + H2O => ADP + glutathione + H+ + phosphate  (cytoplasm)
   Genes: YCF1

2. glutathione transport (r_1168)
   glutathione (s_0750) <=> glutathione (s_0753)  (cytoplasm)
   Genes: YCF1 or BPT1

3. glycogen vacuolar 'transport' via autophagy (r_1174)
   glycogen (s_0773) => glycogen (s_0774)  (cytoplasm)

4. L-arganine transport (r_1185)
   H+ (s_0802) + L-arginine (s_0965) => H+ (s_0794) + L-arginine (s_0968)  (cytoplasm)
   Genes: YPQ1 or VBA2

5. L-aspartate transport (r_1189)
   H+ (s_0802) + L-aspartate (s_0977) => H+ (s_0794) + L-aspartate (s_0973)  (cytoplasm)
   Genes: AVT6

6. L-cystine transport (r_1193)
   H+ (s_0802) + L-cystine (s_0985) => H+ (s_0794) + L-cystine (s_0984)  (cytoplasm)
   Genes: ERS1

7. L-glutamate transport (r_1195)
   H+ (s_0802) + L-glutamate (s_0996) => H+ (s_0794) + L-glutamate (s_0991)  (cytoplasm)
   Genes: AVT6

8. L-histidine transport, vacuolar (r_1200)
   H+ (s_0802) + L-histidine (s_1006) => H+ (s_0794) + L-histidine (s_1009)  (cytoplasm)
   Genes: YPQ1 or VBA2 or VBA3 or VBA1

9. L-lysine transport (r_1212)
   H+ (s_0802) + L-lysine (s_1025) => H+ (s_0794) + L-lysine (s_1028)  (cytoplasm)
   Genes: YPQ1 or VBA2 or VBA3 or VBA1

10. putrescine transport (r_1252)
   H+ (s_0802) + putrescine (s_1389) <=> H+ (s_0794) + putrescine (s_1391)  (cytoplasm)
   Genes: TPO1 or TPO4

11. spermidine transport (r_1261)
   H+ (s_0802) + spermidine (s_1439) <=> H+ (s_0794) + spermidine (s_1441)  (cytoplasm)
   Genes: TPO1 or TPO4

12. spermine transport (r_1263)
   H+ (s_0802) + spermine (s_1442) <=> H+ (s_0794) + spermine (s_1444)  (cytoplasm)
   Genes: TPO2 or TPO1 or TPO4 or TPO3

13. glucose transport, vacuolar (r_1805)
   D-glucose (s_0563) <=> D-glucose (s_0566)  (cytoplasm)
   Genes: VVS1

14. H+ diffusion (r_1831)
   H+ (s_0794) <=> H+ (s_0802)  (cytoplasm)

15. trehalose vacuolar transport (r_2080)
   trehalose (s_1520) <=> trehalose (s_1522)  (cytoplasm)

16. water diffusion (r_2099)
   H2O (s_0803) <=> H2O (s_0810)  (cytoplasm)

17. Probable metabolite transport protein YBR241C (r_4168)
   D-fructose (s_0553) <=> D-fructose (s_3779)  (cytoplasm)
   Genes: VVS1
   Note: added after new annotation (PR #142)

18. Probable metabolite transport protein YBR241C (r_4169)
   D-galactose (s_0558) <=> D-galactose (s_3780)  (cytoplasm)
   Genes: VVS1
   Note: added after new annotation (PR #142)

19. Calcium-transporting ATPase 2 (EC 3.6.3.8) (Vacuolar Ca(2+)-ATPase) (r_4237)
   H2O + Ca(2+) + ATP => H+ + phosphate + Ca(2+) + ADP  (cytoplasm)
   Genes: PMC1
   Note: added after new annotation (PR #142)

20. L-alanyl-L-glutamate transport in via proton symport (r_4399)
   H+ (s_0794) + Ala-Glu (s_4038) <=> H+ (s_0802) + Ala-Glu (s_4039)  (cytoplasm)

21. Ala-Thr transport via proton symport (r_4401)
   H+ (s_0794) + Ala-Thr (s_4041) <=> H+ (s_0802) + Ala-Thr (s_4042)  (cytoplasm)
   Note: added after the Biolog update (PR #149); Ala-Thr_N Source

22. Gly-Met transport via proton symport (r_4423)
   H+ (s_0794) + Gly-Met (s_4086) <=> H+ (s_0802) + Gly-Met (s_4087)  (cytoplasm)

23. Gly-Gln transport via proton symport (r_4425)
   H+ (s_0794) + Gly-Gln (s_4057) <=> H+ (s_0802) + Gly-Gln (s_4058)  (cytoplasm)

24. Ala-Gln transport via proton symport (r_4426)
   H+ (s_0794) + Ala-Gln (s_4035) <=> H+ (s_0802) + Ala-Gln (s_4036)  (cytoplasm)

25. Ala-His transport via proton symport (r_4430)
   H+ (s_0794) + Ala-His (s_4051) <=> H+ (s_0802) + Ala-His (s_4052)  (cytoplasm)

26. ala-L-asp-L transport via proton symport (r_4431)
   H+ (s_0794) + Ala-Asp (s_4120) <=> H+ (s_0802) + Ala-Asp (s_4121)  (cytoplasm)

27. Gly-Glu transport via proton symport (cytosol to vacuole) (r_4438)
   H+ (s_0794) + Gly-Glu (s_4060) <=> H+ (s_0802) + Gly-Glu (s_4061)  (cytoplasm)
   Note: added after the Biolog update (PR #149); Gly-Glu_N Source

28. L-methionine transport, vacuoluar (r_4440)
   L-methionine (s_1029) <=> L-methionine (s_3758)  (cytoplasm)
   Note: added after the Biolog update (PR #149); L-methionine_N Source

29. L-threonine transport, vacuoluar (r_4441)
   L-threonine (s_1045) <=> L-threonine (s_4043)  (cytoplasm)
   Note: added after the Biolog update (PR #149); L-threonine_N Source

30. Met-Ala transport via proton symport (cytosol to vacuole) (r_4449)
   H+ (s_0794) + Met-Ala (s_4144) <=> H+ (s_0802) + Met-Ala (s_3757)  (cytoplasm)
   Note: added after the Biolog update (PR #149); Met-Ala_N Source

31. Ala-Leu transport via proton symport (cytosol to vacuole) (r_4472)
   H+ (s_0794) + Ala-Leu (s_4169) <=> H+ (s_0802) + Ala-Leu (s_3840)  (cytoplasm)
   Note: added after the Biolog update (PR #149); Ala-Leu_N Source

32. L-alanylglycine transport via proton antiport (r_4474)
   H+ (s_0794) + Ala-Gly (s_4171) <=> H+ (s_0802) + Ala-Gly (s_3838)  (cytoplasm)

33. Gly-Asn transport via proton symport (r_4479)
   H+ (s_0794) + Gly-Asn (s_4054) <=> H+ (s_0802) + Gly-Asn (s_4055)  (cytoplasm)
   Note: added after the Biolog update (PR #149); Gly-Asn_N Source

34. L-alanine transport in via proton symport (r_4482)
   H+ (s_0794) + L-alanine (s_0955) <=> H+ (s_0802) + L-alanine (s_3759)  (cytoplasm)

35. Glycine transport (vacuole) (r_4483)
   H+ (s_0794) + L-glycine (s_1003) <=> H+ (s_0802) + L-glycine (s_3839)  (cytoplasm)

36. ATP transport (r_4619)
   ATP (s_0434) + ADP (s_3883) <=> ADP (s_0394) + ATP (s_3881)  (cytoplasm)

37. D-mannose 6-phosphate transport (r_4620)
   D-mannose 6-phosphate (s_0574) <=> D-mannose 6-phosphate (s_3898)  (cytoplasm)

38. polyphosphate transport, v-c (r_4744)
   H+ (s_0802) + polyphosphate (s_4290) <=> H+ (s_0794) + polyphosphate (s_4018)  (cytoplasm)
   Note: Volatile esters and polyphosphate curation (PR #337)

39. L-asparagine transport (r_1187)
   H+ (s_0802) + L-asparagine (s_0969) => H+ (s_0794) + L-asparagine (s_0972)  (cytoplasm)
   Genes: AVT1

40. L-aspartate transport (r_1188)
   H+ (s_0802) + L-asparagine (s_0972) => H+ (s_0794) + L-asparagine (s_0969)  (cytoplasm)
   Genes: AVT3 or AVT4

41. L-glutamine transport (r_1197)
   H+ (s_0802) + L-glutamine (s_0999) => H+ (s_0794) + L-glutamine (s_1002)  (cytoplasm)
   Genes: AVT1

42. L-glutamine transport (r_1198)
   H+ (s_0802) + L-glutamine (s_1002) => H+ (s_0794) + L-glutamine (s_0999)  (cytoplasm)
   Genes: AVT3 or AVT4

43. L-isoleucine transport (r_1203)
   H+ (s_0802) + L-isoleucine (s_1016) => H+ (s_0794) + L-isoleucine (s_1019)  (cytoplasm)
   Genes: AVT1

44. L-isoleucine transport (r_1204)
   H+ (s_0802) + L-isoleucine (s_1019) => H+ (s_0794) + L-isoleucine (s_1016)  (cytoplasm)
   Genes: AVT3 or AVT4

45. L-leucine transport, vacuoluar (r_1209)
   H+ (s_0802) + L-leucine (s_1021) => H+ (s_0794) + L-leucine (s_1024)  (cytoplasm)
   Genes: AVT1

46. L-leucine transport, vacuoluar (r_1210)
   H+ (s_0802) + L-leucine (s_1024) => H+ (s_0794) + L-leucine (s_1021)  (cytoplasm)
   Genes: AVT3 or AVT4

47. L-tyrosine transport (r_1221)
   H+ (s_0802) + L-tyrosine (s_1051) => H+ (s_0794) + L-tyrosine (s_1055)  (cytoplasm)
   Genes: VBA2 or AVT1

48. L-tyrosine transport (r_1222)
   H+ (s_0802) + L-tyrosine (s_1055) => H+ (s_0794) + L-tyrosine (s_1051)  (cytoplasm)
   Genes: AVT3 or AVT4

Genes: YCF1, BPT1, YPQ1, VBA2, AVT1, AVT3, AVT4, AVT6, ERS1, VBA3, VBA1, TPO1, TPO4, TPO2, TPO3, VVS1, PMC1